Biosynthesis of secondary metabolites - Streptococcus iniae ISET0901
KEGG pathway siq01110
Organism: Streptococcus iniae ISET0901 (Prokaryotes > Bacteria > Bacilli > Streptococcus)
Projected from a reference pathway through KEGG orthologs, so not all of it need apply to this organism.
Class: Pathway map

dTDP-L-Rha biosynthesis, Glc-1P => dTDP-L-Rha (module M00793, complete in this genome):
(1) D-Glucose 1-phosphate <=> dTDP-glucose. dTTP + D-Glucose 1-phosphate <=> Diphosphate + dTDP-glucose (R02328, EC 2.7.7.24). Catalysed by glucose-1-phosphate thymidylyltransferase: DQ08_03685.
(2) dTDP-glucose <=> dTDP-4-oxo-6-deoxy-D-glucose. dTDP-glucose <=> dTDP-4-oxo-6-deoxy-D-glucose + H2O (R06513, EC 4.2.1.46). Catalysed by dTDP-glucose 4,6-dehydratase: DQ08_03695.
(3) dTDP-4-oxo-6-deoxy-D-glucose <=> dTDP-4-dehydro-beta-L-rhamnose (R06514, EC 5.1.3.13). Catalysed by dTDP-4-dehydrorhamnose 3,5-epimerase: DQ08_03690.
(4) dTDP-4-dehydro-beta-L-rhamnose <=> dTDP-L-rhamnose. dTDP-L-rhamnose + NADP+ <=> dTDP-4-dehydro-beta-L-rhamnose + NADPH + H+ (R02777, EC 1.1.1.133). Catalysed by dTDP-4-dehydrorhamnose reductase: DQ08_05730.

C10-C20 isoprenoid biosynthesis, bacteria (module M00364, complete in this genome):
(1) Dimethylallyl diphosphate + Isopentenyl diphosphate <=> Geranyl diphosphate. Dimethylallyl diphosphate + Isopentenyl diphosphate <=> Diphosphate + Geranyl diphosphate (R01658, EC 2.5.1.1). Catalysed by geranylgeranyl diphosphate synthase, type II: DQ08_02820.
(2) Geranyl diphosphate + Isopentenyl diphosphate <=> trans,trans-Farnesyl diphosphate. Geranyl diphosphate + Isopentenyl diphosphate <=> Diphosphate + trans,trans-Farnesyl diphosphate (R02003, EC 2.5.1.10). Catalysed by geranylgeranyl diphosphate synthase, type II: DQ08_02820.
(3) trans,trans-Farnesyl diphosphate + Isopentenyl diphosphate <=> Geranylgeranyl diphosphate. trans,trans-Farnesyl diphosphate + Isopentenyl diphosphate <=> Diphosphate + Geranylgeranyl diphosphate (R02061, EC 2.5.1.29). Catalysed by geranylgeranyl diphosphate synthase, type II: DQ08_02820.

Cysteine biosynthesis, serine => cysteine (module M00021, complete in this genome):
(1) L-Serine <=> O-Acetyl-L-serine. L-Serine + Acetyl-CoA <=> O-Acetyl-L-serine + CoA (R00586, EC 2.3.1.30). Catalysed by serine O-acetyltransferase: DQ08_01515.
(2) O-Acetyl-L-serine + Hydrogen sulfide <=> L-Cysteine. O-Acetyl-L-serine + Hydrogen sulfide <=> L-Cysteine + Acetate (R00897, EC 2.5.1.47). Catalysed by cysteine synthase: DQ08_07700.

Shikimate pathway, phosphoenolpyruvate + erythrose-4P => chorismate (module M00022, partly present):
(1) Phosphoenolpyruvate + D-Erythrose 4-phosphate <=> 2-Dehydro-3-deoxy-D-arabino-heptonate 7-phosphate. Phosphoenolpyruvate + D-Erythrose 4-phosphate + H2O <=> 2-Dehydro-3-deoxy-D-arabino-heptonate 7-phosphate + Orthophosphate (R01826, EC 2.5.1.54). Catalysed by 3-deoxy-7-phosphoheptulonate synthase: DQ08_07305.
(2) 2-Dehydro-3-deoxy-D-arabino-heptonate 7-phosphate <=> 3-Dehydroquinate. 2-Dehydro-3-deoxy-D-arabino-heptonate 7-phosphate <=> 3-Dehydroquinate + Orthophosphate (R03083, EC 4.2.3.4). Catalysed by 3-dehydroquinate synthase: DQ08_07300.
(3) 3-Dehydroquinate <=> 3-Dehydroshikimate. 3-Dehydroquinate <=> 3-Dehydroshikimate + H2O (R03084, EC 4.2.1.10). Catalysed by 3-dehydroquinate dehydratase I: aroD (DQ08_05595).
(4) 3-Dehydroshikimate <=> Shikimate. Reaction R02413. No gene is listed for this step.
(5) Shikimate <=> Shikimate 3-phosphate. ATP + Shikimate <=> ADP + Shikimate 3-phosphate (R02412, EC 2.7.1.71). Catalysed by shikimate kinase: DQ08_03280.
(6) Shikimate 3-phosphate <=> 5-O-(1-Carboxyvinyl)-3-phosphoshikimate. Phosphoenolpyruvate + Shikimate 3-phosphate <=> Orthophosphate + 5-O-(1-Carboxyvinyl)-3-phosphoshikimate (R03460, EC 2.5.1.19). Catalysed by 3-phosphoshikimate 1-carboxyvinyltransferase: DQ08_03275.
(7) 5-O-(1-Carboxyvinyl)-3-phosphoshikimate <=> Chorismate. 5-O-(1-Carboxyvinyl)-3-phosphoshikimate <=> Chorismate + Orthophosphate (R01714, EC 4.2.3.5). Catalysed by chorismate synthase: DQ08_05590.

C5 isoprenoid biosynthesis, mevalonate pathway (module M00095, partly present):
(1) Acetyl-CoA <=> Acetoacetyl-CoA. 2 Acetyl-CoA <=> CoA + Acetoacetyl-CoA (R00238, EC 2.3.1.16). Catalysed by acetyl-CoA acyltransferase: DQ08_03390.
(2) Acetoacetyl-CoA + Acetyl-CoA <=> (S)-3-Hydroxy-3-methylglutaryl-CoA. (S)-3-Hydroxy-3-methylglutaryl-CoA + CoA <=> Acetyl-CoA + H2O + Acetoacetyl-CoA (R01978, EC 2.3.3.10). Catalysed by hydroxymethylglutaryl-CoA synthase: DQ08_05290.
(3) (S)-3-Hydroxy-3-methylglutaryl-CoA <=> (R)-Mevalonate. Reaction R02082. No gene is listed for this step.
(4) (R)-Mevalonate <=> (R)-5-Phosphomevalonate. ATP + (R)-Mevalonate <=> ADP + (R)-5-Phosphomevalonate (R02245, EC 2.7.1.36). Catalysed by mevalonate kinase: DQ08_05315.
(5) (R)-5-Phosphomevalonate <=> (R)-5-Diphosphomevalonate. ATP + (R)-5-Phosphomevalonate <=> ADP + (R)-5-Diphosphomevalonate (R03245, EC 2.7.4.2). Catalysed by phosphomevalonate kinase: DQ08_05305.
(6) (R)-5-Diphosphomevalonate <=> Isopentenyl diphosphate. ATP + (R)-5-Diphosphomevalonate <=> ADP + Orthophosphate + Isopentenyl diphosphate + CO2 (R01121, EC 4.1.1.33). Catalysed by diphosphomevalonate decarboxylase: DQ08_05310.
(7) Isopentenyl diphosphate <=> Dimethylallyl diphosphate (R01123, EC 5.3.3.2). Catalysed by isopentenyl-diphosphate Delta-isomerase: DQ08_05300.

Lysine biosynthesis, DAP aminotransferase pathway, aspartate => lysine (module M00527, partly present):
(1) L-Aspartate <=> 4-Phospho-L-aspartate. Reaction R00480. No gene is listed for this step.
(2) 4-Phospho-L-aspartate <=> L-Aspartate 4-semialdehyde. L-Aspartate 4-semialdehyde + Orthophosphate + NADP+ <=> 4-Phospho-L-aspartate + NADPH + H+ (R02291, EC 1.2.1.11). Catalysed by aspartate-semialdehyde dehydrogenase: DQ08_04565.
(3) L-Aspartate 4-semialdehyde <=> (2S,4S)-4-Hydroxy-2,3,4,5-tetrahydrodipicolinate. L-Aspartate 4-semialdehyde + Pyruvate <=> (2S,4S)-4-Hydroxy-2,3,4,5-tetrahydrodipicolinate + H2O (R10147, EC 4.3.3.7). Catalysed by 4-hydroxy-tetrahydrodipicolinate synthase: DQ08_04570.
(4) (2S,4S)-4-Hydroxy-2,3,4,5-tetrahydrodipicolinate <=> 2,3,4,5-Tetrahydrodipicolinate. 2,3,4,5-Tetrahydrodipicolinate + NAD+ + H2O <=> (2S,4S)-4-Hydroxy-2,3,4,5-tetrahydrodipicolinate + NADH + H+ (R04198, EC 1.17.1.8). Catalysed by 4-hydroxy-tetrahydrodipicolinate reductase: DQ08_05375. Alternatively: 2,3,4,5-Tetrahydrodipicolinate + NADP+ + H2O <=> (2S,4S)-4-Hydroxy-2,3,4,5-tetrahydrodipicolinate + NADPH + H+ (R04199, EC 1.17.1.8). Catalysed by 4-hydroxy-tetrahydrodipicolinate reductase: DQ08_05375.
(5) 2,3,4,5-Tetrahydrodipicolinate <=> LL-2,6-Diaminoheptanedioate. Reaction R07613. No gene is listed for this step.
(6) LL-2,6-Diaminoheptanedioate <=> meso-2,6-Diaminoheptanedioate. Reaction R02735. No gene is listed for this step.
(7) meso-2,6-Diaminoheptanedioate <=> L-Lysine. meso-2,6-Diaminoheptanedioate <=> L-Lysine + CO2 (R00451, EC 4.1.1.20). Catalysed by diaminopimelate decarboxylase: DQ08_07395.

Threonine biosynthesis, aspartate => homoserine => threonine (module M00018, partly present):
(1) L-Aspartate <=> 4-Phospho-L-aspartate. Reaction R00480. No gene is listed for this step.
(2) 4-Phospho-L-aspartate <=> L-Aspartate 4-semialdehyde. Reaction R02291 (DQ08_04565), as in step 2 of module M00527.
(3) L-Aspartate 4-semialdehyde <=> L-Homoserine. L-Homoserine + NAD+ <=> L-Aspartate 4-semialdehyde + NADH + H+ (R01773, EC 1.1.1.3). Catalysed by homoserine dehydrogenase: DQ08_05210. Alternatively: L-Homoserine + NADP+ <=> L-Aspartate 4-semialdehyde + NADPH + H+ (R01775, EC 1.1.1.3). Catalysed by homoserine dehydrogenase: DQ08_05210.
(4) L-Homoserine <=> O-Phospho-L-homoserine. ATP + L-Homoserine <=> ADP + O-Phospho-L-homoserine (R01771, EC 2.7.1.39). Catalysed by homoserine kinase: DQ08_05205.
(5) O-Phospho-L-homoserine <=> L-Threonine. O-Phospho-L-homoserine + H2O <=> L-Threonine + Orthophosphate (R01466, EC 4.2.3.1). Catalysed by threonine synthase: DQ08_00365.

Ornithine-ammonia cycle (module M00978, partly present):
(1) Ammonia <=> L-Glutamine. ATP + L-Glutamate + Ammonia <=> ADP + Orthophosphate + L-Glutamine (R00253, EC 6.3.1.2). Catalysed by glutamine synthetase: DQ08_08980.
(2) L-Glutamine <=> Carbamoyl phosphate. Reaction R00575. No gene is listed for this step.
(3) Carbamoyl phosphate <=> L-Citrulline. Carbamoyl phosphate + L-Ornithine <=> Orthophosphate + L-Citrulline (R01398, EC 2.1.3.3). Catalysed by ornithine carbamoyltransferase: DQ08_02585, DQ08_09080.
(4) L-Citrulline <=> N-(L-Arginino)succinate. ATP + L-Citrulline + L-Aspartate <=> AMP + Diphosphate + N-(L-Arginino)succinate (R01954, EC 6.3.4.5). Catalysed by argininosuccinate synthase: DQ08_09255.
(5) N-(L-Arginino)succinate <=> L-Arginine. N-(L-Arginino)succinate <=> Fumarate + L-Arginine (R01086, EC 4.3.2.1). Catalysed by argininosuccinate lyase: DQ08_09250.
(6) L-Arginine <=> CO2 + Ammonia. Reaction R13308. No gene is listed for this step.

Trehalose biosynthesis, D-glucose-1P => trehalose (module M00565, partly present):
(1) D-Glucose 1-phosphate <=> ADP-glucose. ATP + D-Glucose 1-phosphate <=> Diphosphate + ADP-glucose (R00948, EC 2.7.7.27). Catalysed by glucose-1-phosphate adenylyltransferase: glgC (DQ08_05880).
(2) ADP-glucose <=> Amylose. ADP-glucose + Amylose <=> ADP + Amylose (R02421, EC 2.4.1.21). Catalysed by starch synthase: DQ08_05870.
(3) Amylose <=> Starch (R02110, EC 2.4.1.18). Catalysed by 1,4-alpha-glucan branching enzyme: DQ08_05885.
(4) Starch <=> Maltodextrin. Reaction R11261. No gene is listed for this step.
(5) Maltodextrin <=> 1-alpha-D-[(1->4)-alpha-D-Glucosyl](n-1)-alpha-D-glucopyranoside. Reaction R01824. No gene is listed for this step.
(6) 1-alpha-D-[(1->4)-alpha-D-Glucosyl](n-1)-alpha-D-glucopyranoside <=> alpha,alpha-Trehalose. Reaction R11256. No gene is listed for this step.

Further reactions:
  3-Oxo-OPC8-CoA <=> OPC6-CoA. OPC6-CoA + Acetyl-CoA <=> CoA + 3-Oxo-OPC8-CoA (R07891, EC 2.3.1.16). Catalysed by acetyl-CoA acyltransferase: DQ08_03390.
  3-Oxo-OPC6-CoA <=> OPC4-CoA. OPC4-CoA + Acetyl-CoA <=> CoA + 3-Oxo-OPC6-CoA (R07895, EC 2.3.1.16). Catalysed by acetyl-CoA acyltransferase: DQ08_03390.
  3-Oxo-OPC4-CoA <=> (+)-7-Isojasmonic acid CoA. (+)-7-Isojasmonic acid CoA + Acetyl-CoA <=> CoA + 3-Oxo-OPC4-CoA (R07899, EC 2.3.1.16). Catalysed by acetyl-CoA acyltransferase: DQ08_03390.
  (S)-3-Hydroxy-3-methylglutaryl-CoA <=> (R)-Mevalonate. (R)-Mevalonate + CoA + 2 NAD+ <=> (S)-3-Hydroxy-3-methylglutaryl-CoA + 2 NADH + 2 H+ (R02081, EC 1.1.1.88). Catalysed by hydroxymethylglutaryl-CoA reductase: DQ08_05295.
  3-Methyl-2-oxobutanoic acid <=> L-Valine. L-Valine + 2-Oxoglutarate <=> 3-Methyl-2-oxobutanoic acid + L-Glutamate (R01214, EC 2.6.1.42). Catalysed by branched-chain amino acid aminotransferase: DQ08_04175.
  (S)-3-Methyl-2-oxopentanoic acid <=> L-Isoleucine. L-Isoleucine + 2-Oxoglutarate <=> (S)-3-Methyl-2-oxopentanoic acid + L-Glutamate (R02199, EC 2.6.1.42). Catalysed by branched-chain amino acid aminotransferase: DQ08_04175.
  3-(Imidazol-4-yl)-2-oxopropyl phosphate <=> L-Histidinol phosphate. L-Histidinol phosphate + 2-Oxoglutarate <=> 3-(Imidazol-4-yl)-2-oxopropyl phosphate + L-Glutamate (R03243, EC 2.6.1.9). Catalysed by histidinol-phosphate aminotransferase: DQ08_06045.
  2-Phosphoglycolate <=> Glycolate. 2-Phosphoglycolate + H2O <=> Glycolate + Orthophosphate (R01334, EC 3.1.3.18). Catalysed by phosphoglycolate phosphatase: DQ08_10125.
  Glycine <=> L-Serine. 5,10-Methylenetetrahydrofolate + Glycine + H2O <=> Tetrahydrofolate + L-Serine (R00945, EC 2.1.2.1). Catalysed by glycine hydroxymethyltransferase: glyA (DQ08_04910).
  Glycine <=> Ammonia. Glycine + Tetrahydrofolate + NAD+ <=> 5,10-Methylenetetrahydrofolate + Ammonia + CO2 + NADH + H+ (R01221, EC 1.4.1.27). Catalysed by dihydrolipoyl dehydrogenase: DQ08_03785.
  5-Amino-6-(5'-phospho-D-ribitylamino)uracil <=> 5-Amino-6-(1-D-ribitylamino)uracil. 5-Amino-6-(5'-phospho-D-ribitylamino)uracil + H2O <=> 5-Amino-6-(1-D-ribitylamino)uracil + Orthophosphate (R07280, EC 3.1.3.104). Catalysed by 5-amino-6-(5-phospho-D-ribitylamino)uracil phosphatase: DQ08_08130.
  Riboflavin <=> FMN. ATP + Riboflavin <=> ADP + FMN (R00549, EC 2.7.1.26). Catalysed by riboflavin kinase / FMN adenylyltransferase: DQ08_04410.
  FMN <=> FAD. ATP + FMN <=> Diphosphate + FAD (R00161, EC 2.7.7.2). Catalysed by riboflavin kinase / FMN adenylyltransferase: DQ08_04410.
  1,4-Dihydroxy-2-naphthoate + all-trans-Polyprenyl diphosphate <=> Demethylmenaquinol. all-trans-Polyprenyl diphosphate + 1,4-Dihydroxy-2-naphthoate <=> Demethylmenaquinol + Diphosphate + CO2 (R10757, EC 2.5.1.74). Catalysed by 1,4-dihydroxy-2-naphthoate polyprenyltransferase: DQ08_00655.
  D-Fructose 6-phosphate <=> D-Mannose 6-phosphate. D-Mannose 6-phosphate <=> D-Fructose 6-phosphate (R00772, EC 5.3.1.8). Catalysed by mannose-6-phosphate isomerase: DQ08_08460.
  4-(Cytidine 5'-diphospho)-2-C-methyl-D-erythritol <=> 2-Phospho-4-(cytidine 5'-diphospho)-2-C-methyl-D-erythritol. 4-(Cytidine 5'-diphospho)-2-C-methyl-D-erythritol + ATP <=> 2-Phospho-4-(cytidine 5'-diphospho)-2-C-methyl-D-erythritol + ADP (R05634, EC 2.7.1.148). Catalysed by 4-diphosphocytidyl-2-C-methyl-D-erythritol kinase: ipk (DQ08_00690).
  Anthraniloyl-CoA <=> 2-Methylquinolin-4-ol. Anthraniloyl-CoA + 2 Malonyl-CoA <=> 2-Methylquinolin-4-ol + 3 CO2 + 3 CoA (R12049, EC 2.3.1.-). Catalysed by acyl carrier protein: DQ08_00260, DQ08_08220.
  L-Methionine <=> S-Adenosyl-L-methionine. Orthophosphate + Diphosphate + S-Adenosyl-L-methionine <=> ATP + L-Methionine + H2O (R00177, EC 2.5.1.6). Catalysed by S-adenosylmethionine synthetase: DQ08_03195.
  Chorismate <=> Anthranilate. Chorismate + Ammonia <=> Anthranilate + Pyruvate + H2O (R00985, EC 4.1.3.27). Catalysed by anthranilate synthase component II: DQ08_01300.
  Chorismate <=> Anthranilate. Chorismate + L-Glutamine <=> Anthranilate + Pyruvate + L-Glutamate (R00986, EC 4.1.3.27). Catalysed by anthranilate synthase component II: DQ08_01300.
  2-Dehydropantoate <=> (R)-Pantoate. (R)-Pantoate + NADP+ <=> 2-Dehydropantoate + NADPH + H+ (R02472, EC 1.1.1.169). Catalysed by 2-dehydropantoate 2-reductase: DQ08_05425.
  Chorismate <=> Prephenate (R01715, EC 5.4.99.5). Catalysed by chorismate mutase: DQ08_06025.
  Phenylpyruvate <=> L-Phenylalanine. L-Phenylalanine + 2-Oxoglutarate <=> Phenylpyruvate + L-Glutamate (R00694, EC 2.6.1.9). Catalysed by histidinol-phosphate aminotransferase: DQ08_06045.
  trans,trans-Farnesyl diphosphate <=> di-trans,poly-cis-Undecaprenyl diphosphate. trans,trans-Farnesyl diphosphate + 8 Isopentenyl diphosphate <=> di-trans,poly-cis-Undecaprenyl diphosphate + 8 Diphosphate (R06447, EC 2.5.1.31). Catalysed by undecaprenyl diphosphate synthase: DQ08_01440.
  Acyl-carrier protein + Malonyl-CoA <=> Malonyl-[acyl-carrier protein]. Malonyl-CoA + Acyl-carrier protein <=> CoA + Malonyl-[acyl-carrier protein] (R01626, EC 2.3.1.39). Catalysed by [acyl-carrier-protein] S-malonyltransferase: DQ08_08210.
  Acetyl-CoA <=> Malonyl-CoA. ATP + Acetyl-CoA + HCO3- <=> ADP + Orthophosphate + Malonyl-CoA (R00742, EC 6.4.1.2). Catalysed by acetyl-CoA carboxylase, biotin carboxylase subunit: DQ08_08185; acetyl-CoA carboxylase carboxyl transferase subunit alpha: DQ08_08175; acetyl-CoA carboxylase carboxyl transferase subunit beta: DQ08_08180; acetyl-CoA carboxylase biotin carboxyl carrier protein: DQ08_08195.
  Propanoyl-CoA + Acetyl-CoA <=> 2-Methylacetoacetyl-CoA. Propanoyl-CoA + Acetyl-CoA <=> CoA + 2-Methylacetoacetyl-CoA (R00927, EC 2.3.1.16). Catalysed by acetyl-CoA acyltransferase: DQ08_03390.
  Malonyl-CoA <=> Dodecanoyl-[acyl-carrier protein]. Malonyl-CoA + Acetyl-CoA <=> Dodecanoyl-[acyl-carrier protein] (R11671). Catalysed by 3-oxoacyl-[acyl-carrier protein] reductase: fabG (DQ08_07010), DQ08_08205; [acyl-carrier-protein] S-malonyltransferase: DQ08_08210.
  Oxaloacetate <=> Phosphoenolpyruvate. ATP + Oxaloacetate <=> ADP + Phosphoenolpyruvate + CO2 (R00341, EC 4.1.1.49). Catalysed by phosphoenolpyruvate carboxykinase (ATP): DQ08_01830.
  Phosphoenolpyruvate + Glycerone <=> Pyruvate + Glycerone phosphate (R01012, EC 2.7.1.121). Catalysed by phosphoenolpyruvate---glycerone phosphotransferase subunit DhaK: DQ08_06660.
  Pyruvate <=> Phosphoenolpyruvate. ATP + Pyruvate <=> ADP + Phosphoenolpyruvate (R00200, EC 2.7.1.40). Catalysed by pyruvate kinase: DQ08_04240.
  Pyruvate <=> Acetyl-CoA. Pyruvate + CoA + NAD+ <=> Acetyl-CoA + CO2 + NADH + H+ (R00209, EC 1.2.1.104). Catalysed by pyruvate dehydrogenase E1 component subunit alpha: DQ08_03770; pyruvate dehydrogenase E1 component subunit beta: DQ08_03775; dihydrolipoyl dehydrogenase: DQ08_03785; pyruvate dehydrogenase E2 component (dihydrolipoyllysine-residue acetyltransferase): DQ08_03780.
  Pyruvate <=> Acetyl-CoA. 2 Reduced ferredoxin + Acetyl-CoA + CO2 + 2 H+ <=> 2 Oxidized ferredoxin + Pyruvate + CoA (R01196, EC 1.2.7.1). Catalysed by pyruvate-ferredoxin/flavodoxin oxidoreductase: DQ08_01165.
  L-Tyrosine <=> 3-(4-Hydroxyphenyl)pyruvate. L-Tyrosine + 2-Oxoglutarate <=> 3-(4-Hydroxyphenyl)pyruvate + L-Glutamate (R00734, EC 2.6.1.9). Catalysed by histidinol-phosphate aminotransferase: DQ08_06045.
  Dimethylallyl diphosphate <=> tRNA containing 6-isopentenyladenosine. Dimethylallyl diphosphate + tRNA adenine <=> Diphosphate + tRNA containing 6-isopentenyladenosine (R01122, EC 2.5.1.75). Catalysed by tRNA dimethylallyltransferase: DQ08_03615.
  L-Valine <=> 3-Methyl-2-oxobutanoic acid. L-Valine + Pyruvate <=> 3-Methyl-2-oxobutanoic acid + L-Alanine (R01215, EC 2.6.1.66). Catalysed by alanine-synthesizing transaminase: DQ08_08355.
  2-Oxoglutarate <=> Succinyl-CoA. 2-Oxoglutarate + CoA + NAD+ <=> Succinyl-CoA + CO2 + NADH + H+ (R08549, EC 1.2.1.105). Catalysed by dihydrolipoyl dehydrogenase: DQ08_03785.
  L-Glutamate <=> L-Glutamyl 5-phosphate. ATP + L-Glutamate <=> ADP + L-Glutamyl 5-phosphate (R00239, EC 2.7.2.11). Catalysed by glutamate 5-kinase: DQ08_07895.
  3-Phospho-D-glycerate <=> 3-Phospho-D-glyceroyl phosphate. ATP + 3-Phospho-D-glycerate <=> ADP + 3-Phospho-D-glyceroyl phosphate (R01512, EC 2.7.2.3). Catalysed by phosphoglycerate kinase: DQ08_09000.
  3-Phospho-D-glycerate <=> 3-Phosphonooxypyruvate. 3-Phospho-D-glycerate + NAD+ <=> 3-Phosphonooxypyruvate + NADH + H+ (R01513, EC 1.1.1.95). Catalysed by D-3-phosphoglycerate dehydrogenase / 2-oxoglutarate reductase: DQ08_07135.
  L-Serine <=> Pyruvate. L-Serine <=> Pyruvate + Ammonia (R00220, EC 4.3.1.17). Catalysed by L-serine dehydratase: DQ08_10115, DQ08_10120.
  L-Serine <=> O-Phospho-L-serine. O-Phospho-L-serine + H2O <=> L-Serine + Orthophosphate (R00582, EC 3.1.3.3). Catalysed by phosphoserine phosphatase: DQ08_05980.
  O-Phospho-L-serine <=> 3-Phosphonooxypyruvate. O-Phospho-L-serine + 2-Oxoglutarate <=> 3-Phosphonooxypyruvate + L-Glutamate (R04173, EC 2.6.1.52). Catalysed by phosphoserine aminotransferase: DQ08_07145.
  L-Cystathionine <=> L-Homocysteine. L-Cystathionine + H2O <=> L-Homocysteine + Ammonia + Pyruvate (R01286, EC 4.4.1.13). Catalysed by cysteine-S-conjugate beta-lyase: DQ08_09650.
  2-Oxo-5-methylthiopentanoic acid <=> Homomethionine. 2-Oxo-5-methylthiopentanoic acid + L-Amino acid <=> Homomethionine + 2-Oxo acid (R08622, EC 2.6.1.-). Catalysed by branched-chain amino acid aminotransferase: DQ08_04175.
  D-Glycerate <=> 2-Phospho-D-glycerate. D-Glycerate + ATP <=> 2-Phospho-D-glycerate + ADP (R08572, EC 2.7.1.165). Catalysed by glycerate 2-kinase: DQ08_09630.
  2-Phospho-D-glycerate <=> Phosphoenolpyruvate. 2-Phospho-D-glycerate <=> Phosphoenolpyruvate + H2O (R00658, EC 4.2.1.11). Catalysed by enolase 1/2/3: DQ08_05960.
  2-Phospho-D-glycerate <=> 3-Phospho-D-glycerate (R01518, EC 5.4.2.11). Catalysed by 2,3-bisphosphoglycerate-dependent phosphoglycerate mutase: DQ08_02885.
  Ammonia <=> Carbamoyl phosphate. ATP + Ammonia + HCO3- <=> ADP + Carbamoyl phosphate + H2O (R00150, EC 2.7.2.2). Catalysed by carbamate kinase: DQ08_02600, DQ08_09075.
  L-Proline <=> (S)-1-Pyrroline-5-carboxylate. L-Proline + NAD+ <=> (S)-1-Pyrroline-5-carboxylate + NADH + H+ (R01248, EC 1.5.1.2). Catalysed by pyrroline-5-carboxylate reductase: DQ08_00795.
  L-Proline <=> (S)-1-Pyrroline-5-carboxylate. L-Proline + NADP+ <=> (S)-1-Pyrroline-5-carboxylate + NADPH + H+ (R01251, EC 1.5.1.2). Catalysed by pyrroline-5-carboxylate reductase: DQ08_00795.
  ATP + Glycerol <=> ADP + sn-Glycerol 3-phosphate (R00847, EC 2.7.1.30). Catalysed by glycerol kinase: glpK (DQ08_07945).
  Phosphatidate <=> CDP-diacylglycerol. CTP + Phosphatidate <=> Diphosphate + CDP-diacylglycerol (R01799, EC 2.7.7.41). Catalysed by phosphatidate cytidylyltransferase: DQ08_01445.
  Phosphatidate <=> 1-Acyl-sn-glycerol 3-phosphate. Phosphatidate + CoA <=> 1-Acyl-sn-glycerol 3-phosphate + Acyl-CoA (R02241, EC 2.3.1.51). Catalysed by 1-acyl-sn-glycerol-3-phosphate acyltransferase: DQ08_02980.
  1,2-Diacyl-sn-glycerol <=> Phosphatidate. ATP + 1,2-Diacyl-sn-glycerol <=> ADP + Phosphatidate (R02240, EC 2.7.1.107). Catalysed by diacylglycerol kinase (ATP): DQ08_05895.
  ADP <=> ATP. ATP + NDP <=> ADP + Nucleoside triphosphate (R00331, EC 2.7.4.6). Catalysed by nucleoside-diphosphate kinase: DQ08_03895.
  L-Glutamate 5-semialdehyde <=> L-Glutamyl 5-phosphate. L-Glutamate 5-semialdehyde + Orthophosphate + NADP+ <=> L-Glutamyl 5-phosphate + NADPH + H+ (R03313, EC 1.2.1.41). Catalysed by glutamate-5-semialdehyde dehydrogenase: DQ08_07890.
  sn-Glycerol 3-phosphate <=> Glycerone phosphate. sn-Glycerol 3-phosphate + NAD+ <=> Glycerone phosphate + NADH + H+ (R00842, EC 1.1.1.94). Catalysed by glycerol-3-phosphate dehydrogenase (NAD(P)+): DQ08_09380.
  sn-Glycerol 3-phosphate <=> Glycerone phosphate. sn-Glycerol 3-phosphate + NADP+ <=> Glycerone phosphate + NADPH + H+ (R00844, EC 1.1.1.94). Catalysed by glycerol-3-phosphate dehydrogenase (NAD(P)+): DQ08_09380.
  sn-Glycerol 3-phosphate <=> Glycerone phosphate. sn-Glycerol 3-phosphate + Oxygen <=> Glycerone phosphate + Hydrogen peroxide (R00846, EC 1.1.3.21). Catalysed by alpha-glycerophosphate oxidase: DQ08_07940.
  sn-Glycerol 3-phosphate <=> 1-Acyl-sn-glycerol 3-phosphate. Acyl phosphate + sn-Glycerol 3-phosphate <=> 1-Acyl-sn-glycerol 3-phosphate + Orthophosphate (R12241, EC 2.3.1.275). Catalysed by acyl phosphate:glycerol-3-phosphate acyltransferase: DQ08_04150.
  D-Ribulose 5-phosphate <=> D-Xylulose 5-phosphate (R01529, EC 5.1.3.1). Catalysed by ribulose-phosphate 3-epimerase: DQ08_09060.
  D-Fructose 6-phosphate <=> D-Fructose 1,6-bisphosphate. ATP + D-Fructose 6-phosphate <=> ADP + D-Fructose 1,6-bisphosphate (R00756, EC 2.7.1.11). Catalysed by 6-phosphofructokinase 1: DQ08_04235.
  D-Fructose 1,6-bisphosphate <=> Glycerone phosphate + D-Glyceraldehyde 3-phosphate (R01068, EC 4.1.2.13). Catalysed by fructose-bisphosphate aldolase, class II: DQ08_01980.
  D-Glyceraldehyde 3-phosphate <=> Glycerone phosphate (R01015, EC 5.3.1.1). Catalysed by triosephosphate isomerase (TIM): DQ08_06205.
  D-Glyceraldehyde 3-phosphate <=> 3-Phospho-D-glyceroyl phosphate. D-Glyceraldehyde 3-phosphate + Orthophosphate + NAD+ <=> 3-Phospho-D-glyceroyl phosphate + NADH + H+ (R01061, EC 1.2.1.12). Catalysed by glyceraldehyde 3-phosphate dehydrogenase (phosphorylating): DQ08_09015.
  D-Glyceraldehyde 3-phosphate + D-Fructose 6-phosphate <=> D-Erythrose 4-phosphate + D-Xylulose 5-phosphate. D-Fructose 6-phosphate + D-Glyceraldehyde 3-phosphate <=> D-Erythrose 4-phosphate + D-Xylulose 5-phosphate (R01067, EC 2.2.1.1). Catalysed by transketolase: DQ08_07910, DQ08_09810, DQ08_09815.
  D-Glyceraldehyde 3-phosphate + Sedoheptulose 7-phosphate <=> D-Xylulose 5-phosphate + D-Ribose 5-phosphate. Sedoheptulose 7-phosphate + D-Glyceraldehyde 3-phosphate <=> D-Ribose 5-phosphate + D-Xylulose 5-phosphate (R01641, EC 2.2.1.1). Catalysed by transketolase: DQ08_07910, DQ08_09810, DQ08_09815.
  D-Ribose 5-phosphate <=> 5-Phospho-alpha-D-ribose 1-diphosphate. ATP + D-Ribose 5-phosphate <=> AMP + 5-Phospho-alpha-D-ribose 1-diphosphate (R01049, EC 2.7.6.1). Catalysed by ribose-phosphate pyrophosphokinase: DQ08_00240, DQ08_05040.
  D-Ribose 5-phosphate <=> D-Ribulose 5-phosphate (R01056, EC 5.3.1.6). Catalysed by ribose 5-phosphate isomerase A: DQ08_03980.
  D-Glyceraldehyde 3-phosphate + Sedoheptulose 7-phosphate <=> D-Erythrose 4-phosphate + D-Fructose 6-phosphate. Sedoheptulose 7-phosphate + D-Glyceraldehyde 3-phosphate <=> D-Erythrose 4-phosphate + D-Fructose 6-phosphate (R08575, EC 2.2.1.2). Catalysed by transaldolase: DQ08_00930, DQ08_07915.
  D-Fructose 6-phosphate <=> D-Fructose 1,6-bisphosphate. D-Fructose 1,6-bisphosphate + H2O <=> D-Fructose 6-phosphate + Orthophosphate (R00762, EC 3.1.3.11). Catalysed by fructose-1,6-bisphosphatase III: DQ08_06155.
  2-Oxoadipate <=> Glutaryl-CoA. 2-Oxoadipate + CoA + NAD+ <=> Glutaryl-CoA + CO2 + NADH + H+ (R01933, EC 1.2.1.-). Catalysed by dihydrolipoyl dehydrogenase: DQ08_03785.
  Glutaryl-CoA <=> Crotonoyl-CoA. Glutaryl-CoA + Electron-transferring flavoprotein <=> Crotonoyl-CoA + Reduced electron-transferring flavoprotein + CO2 (R02488, EC 1.3.8.6). Catalysed by glutaryl-CoA dehydrogenase: DQ08_03375.
  L-Arginine <=> L-Citrulline. L-Arginine + H2O <=> L-Citrulline + Ammonia (R00552, EC 3.5.3.6). Catalysed by arginine deiminase: DQ08_02570.
  D-Glucose 1-phosphate <=> alpha-D-Glucose 6-phosphate (R00959, EC 5.4.2.2). Catalysed by phosphoglucomutase: DQ08_04530.
  alpha-D-Glucose 6-phosphate <=> beta-D-Glucose 6-phosphate (R02739, EC 5.3.1.9). Catalysed by glucose-6-phosphate isomerase: pgi (DQ08_09430).
  D-Glucono-1,5-lactone 6-phosphate <=> 6-Phospho-D-gluconate. D-Glucono-1,5-lactone 6-phosphate + H2O <=> 6-Phospho-D-gluconate (R02035, EC 3.1.1.31). Catalysed by 6-phosphogluconolactonase: DQ08_03705.
  alpha-D-Glucose 6-phosphate <=> beta-D-Fructose 6-phosphate (R02740, EC 5.3.1.9). Catalysed by glucose-6-phosphate isomerase: pgi.
  alpha-D-Glucose 6-phosphate <=> D-Fructose 6-phosphate (R13199, EC 5.3.1.9). Catalysed by glucose-6-phosphate isomerase: pgi.
  D-Glucose 1-phosphate <=> D-Glucose 6-phosphate (R08639, EC 5.4.2.2). Catalysed by phosphoglucomutase: DQ08_04530.
  D-Glucose 6-phosphate <=> D-Glucose. ATP + D-Glucose <=> ADP + D-Glucose 6-phosphate (R00299, EC 2.7.1.2). Catalysed by glucokinase: DQ08_02695.
  D-Glucose 6-phosphate <=> D-Fructose 6-phosphate (R00771, EC 5.3.1.9). Catalysed by glucose-6-phosphate isomerase: pgi.
  1D-myo-Inositol 3-phosphate <=> myo-Inositol. 1D-myo-Inositol 3-phosphate + H2O <=> myo-Inositol + Orthophosphate (R01187, EC 3.1.3.25). Catalysed by myo-inositol-1(or 4)-monophosphatase: DQ08_04425.
  Starch <=> D-Glucose 1-phosphate. Starch + Orthophosphate <=> Amylose + D-Glucose 1-phosphate (R02111, EC 2.4.1.1). Catalysed by glycogen phosphorylase: DQ08_03585; 4-alpha-glucanotransferase: DQ08_03580; pullulanase: DQ08_05890.
  Starch <=> Maltose + Dextrin. Starch <=> Dextrin + Maltose (R02112, EC 3.2.1.133). Catalysed by cyclomaltodextrinase / maltogenic alpha-amylase / neopullulanase: DQ08_03530.
  Maltodextrin <=> Maltose. Maltodextrin + H2O <=> Maltose (R11262, EC 3.2.1.133). Catalysed by cyclomaltodextrinase / maltogenic alpha-amylase / neopullulanase: DQ08_03530.
  Penicillin <=> Penicilloic acid. Penicillin + H2O <=> Penicilloic acid (R06363, EC 3.5.2.6). Catalysed by beta-lactamase class A: DQ08_03005.
  Aminofructose 6-phosphate <=> Iminoerythrose 4-phosphate. Aminofructose 6-phosphate + D-Ribose 5-phosphate <=> Iminoerythrose 4-phosphate + Sedoheptulose 7-phosphate (R06590, EC 2.2.1.1). Catalysed by transketolase: DQ08_07910, DQ08_09810, DQ08_09815.
  AMP <=> ADP. ATP + AMP <=> 2 ADP (R00127, EC 2.7.4.3). Catalysed by adenylate kinase: DQ08_00490.
  IMP <=> Xanthosine 5'-phosphate. IMP + NAD+ + H2O <=> Xanthosine 5'-phosphate + NADH + H+ (R01130, EC 1.1.1.205). Catalysed by IMP dehydrogenase: DQ08_10185.
  Xanthosine 5'-phosphate <=> Xanthine. Xanthosine 5'-phosphate + Diphosphate <=> Xanthine + 5-Phospho-alpha-D-ribose 1-diphosphate (R02142, EC 2.4.2.22, 2.4.2.8). Catalysed by hypoxanthine phosphoribosyltransferase: DQ08_00065; xanthine phosphoribosyltransferase: DQ08_04980.
  Xanthosine <=> Xanthine. Xanthosine + Orthophosphate <=> Xanthine + alpha-D-Ribose 1-phosphate (R02297, EC 2.4.2.1). Catalysed by purine-nucleoside phosphorylase: DQ08_03995; purine-nucleoside phosphorylase: DQ08_04000.
  L-Asparagine <=> L-Aspartate. ATP + L-Aspartate + Ammonia <=> AMP + Diphosphate + L-Asparagine (R00483, EC 6.3.1.1). Catalysed by aspartate--ammonia ligase: DQ08_02610.
  L-Asparagine <=> L-Aspartate. L-Asparagine + H2O <=> L-Aspartate + Ammonia (R00485, EC 3.5.1.1). Catalysed by L-asparaginase: DQ08_08380.
  (S)-Lactate <=> Pyruvate. (S)-Lactate + NAD+ <=> Pyruvate + NADH + H+ (R00703, EC 1.1.1.27). Catalysed by L-lactate dehydrogenase: DQ08_04890, DQ08_05580.
  Ethanol <=> Acetaldehyde. Ethanol + NAD+ <=> Acetaldehyde + NADH + H+ (R00754, EC 1.1.1.1). Catalysed by acetaldehyde dehydrogenase / alcohol dehydrogenase: DQ08_00360, DQ08_01095; alcohol dehydrogenase, propanol-preferring: adhP (DQ08_00605).
  L-Leucine <=> 4-Methyl-2-oxopentanoate. L-Leucine + 2-Oxoglutarate <=> 4-Methyl-2-oxopentanoate + L-Glutamate (R01090, EC 2.6.1.42). Catalysed by branched-chain amino acid aminotransferase: DQ08_04175.
  beta-D-Glucose <=> beta-D-Glucose 6-phosphate. ATP + beta-D-Glucose <=> ADP + beta-D-Glucose 6-phosphate (R01600, EC 2.7.1.2). Catalysed by glucokinase: DQ08_02695.
  Apo-[acyl-carrier protein] <=> Acyl-carrier protein. CoA + Apo-[acyl-carrier protein] <=> Adenosine 3',5'-bisphosphate + Acyl-carrier protein (R01625, EC 2.7.8.7). Catalysed by holo-[acyl-carrier protein] synthase: DQ08_08450.
  alpha-D-Glucose <=> alpha-D-Glucose 6-phosphate. ATP + alpha-D-Glucose <=> ADP + alpha-D-Glucose 6-phosphate (R01786, EC 2.7.1.2). Catalysed by glucokinase: DQ08_02695.
  N6-Acetyl-LL-2,6-diaminoheptanedioate <=> LL-2,6-Diaminoheptanedioate. N6-Acetyl-LL-2,6-diaminoheptanedioate + H2O <=> Acetate + LL-2,6-Diaminoheptanedioate (R02733, EC 3.5.1.47). Catalysed by N-acetyldiaminopimelate deacetylase: DQ08_09420.
  1-(5'-Phosphoribosyl)-5-amino-4-(N-succinocarboxamide)-imidazole <=> 1-(5'-Phosphoribosyl)-5-amino-4-imidazolecarboxamide. 1-(5'-Phosphoribosyl)-5-amino-4-(N-succinocarboxamide)-imidazole <=> Fumarate + 1-(5'-Phosphoribosyl)-5-amino-4-imidazolecarboxamide (R04559, EC 4.3.2.2). Catalysed by adenylosuccinate lyase: DQ08_00330.
  N6-Acetyl-LL-2,6-diaminoheptanedioate <=> N-Acetyl-L-2-amino-6-oxopimelate. N6-Acetyl-LL-2,6-diaminoheptanedioate + 2-Oxoglutarate <=> N-Acetyl-L-2-amino-6-oxopimelate + L-Glutamate (R04467, EC 2.6.1.-). Catalysed by aminotransferase: DQ08_00245.
  Links Sinigrin and Sinigrin-6-phosphate. Sinigrin + Protein N(pi)-phospho-L-histidine <=> Sinigrin-6-phosphate + Protein histidine (R13791, EC 2.7.1.-). Catalysed by beta-glucoside PTS system EIICBA component: DQ08_05105.
  UDP-glucose <=> D-Glucose 1-phosphate. UTP + D-Glucose 1-phosphate <=> Diphosphate + UDP-glucose (R00289, EC 2.7.7.9). Catalysed by UTP--glucose-1-phosphate uridylyltransferase: DQ08_09385.
  D-Fructose <=> D-Fructose 6-phosphate. ATP + D-Fructose <=> ADP + D-Fructose 6-phosphate (R00760, EC 2.7.1.4). Catalysed by fructokinase: DQ08_08465.
  Sucrose <=> D-Fructose. Sucrose + H2O <=> D-Fructose + D-Glucose (R00801, EC 3.2.1.26). Catalysed by beta-fructofuranosidase: DQ08_08475.
  Enzyme N6-(dihydrolipoyl)lysine + NAD+ <=> Enzyme N6-(lipoyl)lysine + NADH + H+ (R07618, EC 1.8.1.4). Catalysed by dihydrolipoyl dehydrogenase: DQ08_03785.
  Sinigrin-6-phosphate + H2O <=> Allyl isothiocyanate + Sulfate + D-Glucose 6-phosphate (R13792, EC 3.2.1.86). Catalysed by 6-phospho-beta-glucosidase: DQ08_01610, DQ08_05080, DQ08_05095, DQ08_06545.

Other genes on the map:
  DQ08_08310: pyruvate phosphate dikinase [K01006; EC 2.7.9.1]
  DQ08_00255: phosphate acyltransferase [K03621; EC 2.3.1.274]

Modules complete in this genome:
  Cysteine biosynthesis, serine => cysteine (M00021)
  C10-C20 isoprenoid biosynthesis, bacteria (M00364)
  dTDP-L-Rha biosynthesis, Glc-1P => dTDP-L-Rha (M00793)
